Latilactobacillus_curvatus_ELA214388_testmultiplegenomes (TheMEMOLab/SalmonMicrobialGenomeAtlas_SMGA): Inositol phosphate metabolism
Organism: Latilactobacillus curvatus
3 reactions and 1 gene.

reaction | equation | compartment | EC | gene rule | PMID
MI1PP: Myo-Inositol 1-Phosphatase | H2O + 1D-myo-inositol 1-phosphate(2-) → myo-inositol + phosphate | cytosol | 3.1.3.25 | Latilactobacillus_curvatus_ELA214388__testmultiplegenomes.RAST.CDS.832 | -
MI3PP: Myo-Inositol 3-Phosphatase | H2O + 1D-myo-inositol 3-phosphate(2-) → myo-inositol + phosphate | cytosol | 3.1.3.25 | Latilactobacillus_curvatus_ELA214388__testmultiplegenomes.RAST.CDS.832 | -
MI4PP: Myo-Inositol 4-Phosphatase | H2O + 1D-myo-inositol 4-phosphate(2-) → myo-inositol + phosphate | cytosol | 3.1.3.25 | Latilactobacillus_curvatus_ELA214388__testmultiplegenomes.RAST.CDS.832 | -